Butanoate metabolism in Acinetobacter pittii PHEA 2
Subsystem of EMBL GEMs Acinetobacter pittii PHEA 2, a genome-scale metabolic model of Acinetobacter pittii PHEA 2. It holds 4 reactions and 4 genes.
The model file names no subsystems; reactions are grouped by the subsystem or pathway that their identifiers have in BiGG, VMH, KEGG or MetaCyc, so a group may be only a fragment of its pathway.

reaction | equation | compartment | EC | gene rule | PMID
R R  butanediol dehydrogenase | NAD+ + R R 2 3 Butanediol ⇌ H+ + NADH + R Acetoin | cytosol | 1.1.1.4 | YP_004995334.1 | -
Acetoin dehydrogenase | NAD+ + R Acetoin → H+ + NADH + Diacetyl | cytosol | 1.1.1.303 | YP_004995333.1 | -
Acetoin dehydrogenase | NADP+ + R Acetoin → H+ + NADPH + Diacetyl | cytosol | - | YP_004995333.1 | -
HCO3 equilibration reaction | CO2 + H2O ⇌ H+ + Bicarbonate | cytosol | 4.2.1.1 | YP_004994532.1 or YP_004996959.1 (can also be spontaneous) | -

Genes: YP_004995333.1, YP_004995334.1, YP_004994532.1, YP_004996959.1